unknown_taxon_SEED_model (freiburgermsu/CommScores): Fatty acid biosynthesis
Organism: an organism or community that the file does not name
35 reactions and 48 genes.
The model file names no subsystems; reactions are grouped by the subsystem or pathway that their identifiers have in BiGG, VMH, KEGG or MetaCyc, so a group may be only a fragment of its pathway.

1. (3R)-3-Hydroxybutanoyl-[acyl-carrier-protein] hydro-lyase (rxn05334_c0), EC 2.3.1.85, 2.3.1.86, 4.2.1.58
   (R)-3-Hydroxyoctanoyl-[acyl-carrier protein] <-> H2O + (2E)-Octenoyl-[acp]  (cytosol)
   Genes: PAr_S19_assembly.RAST.CDS.2734 or (PAr_S19_assembly.RAST.CDS.667 or PAr_S19_assembly.RAST.CDS.667_mRNA)

2. Octanoyl acyl carrier protein malonyl CoA C acyltransferasedecarboxylating oxoacyl and enoyl reducing (rxn05325_c0), EC 1.3.1.9, 2.3.1.86
   NADH + H+ + (2E)-Octenoyl-[acp] -> NAD + Octanoyl-ACP  (cytosol)
   Genes: PAr_S19_assembly.RAST.CDS.5404 or PAr_S19_assembly.RAST.CDS.5404_mRNA

3. Octanoyl acyl carrier protein malonyl acyl carrier protein C acyltransferase decarboxylating (rxn05343_c0), EC 2.3.1.179, 2.3.1.180, 2.3.1.41
   Octanoyl-ACP + Malonyl-acyl-carrierprotein- -> CO2 + 3-oxodecanoyl-acp + ACP  (cytosol)
   Genes: (PAr_S19_assembly.RAST.CDS.82 or PAr_S19_assembly.RAST.CDS.82_mRNA) or (PAr_S19_assembly.RAST.CDS.2733 or PAr_S19_assembly.RAST.CDS.2733_mRNA) or (PAr_S19_assembly.RAST.CDS.3315 or PAr_S19_assembly.RAST.CDS.3315_mRNA or PAr_S19_assembly.RAST.CDS.3419 or PAr_S19_assembly.RAST.CDS.3419_mRNA) or PAr_S19_assembly.RAST.CDS.4148 or PAr_S19_assembly.RAST.CDS.4163

4. (3R)-3-Hydroxydecanoyl-[acyl-carrier-protein]:NADP+ oxidoreductase (rxn05338_c0), EC 1.1.1.100, 2.3.1.85, 2.3.1.86
   NADP + (R)-3-Hydroxydecanoyl-[acyl-carrier protein] <-> NADPH + H+ + 3-oxodecanoyl-acp  (cytosol)
   Genes: (PAr_S19_assembly.RAST.CDS.234 or PAr_S19_assembly.RAST.CDS.234_mRNA) or PAr_S19_assembly.RAST.CDS.3313 or PAr_S19_assembly.RAST.CDS.4146

5. Acyl carrier protein acetyltransferase (rxn05458_c0)
   CoA + H+ + hexadecanoyl-acp <-> Palmitoyl-CoA + ACP  (cytosol)
   Genes: PAr_S19_assembly.RAST.CDS.1569 or PAr_S19_assembly.RAST.CDS.1569_mRNA or PAr_S19_assembly.RAST.CDS.3312 or PAr_S19_assembly.RAST.CDS.3312_mRNA

6. Malonyl CoA acyl carrier protein S malonyltransferase (rxn05465_c0), EC 2.3.1.39, 2.3.1.85, 2.3.1.86
   H+ + Malonyl-CoA + ACP <-> CoA + Malonyl-acyl-carrierprotein-  (cytosol)
   Genes: (PAr_S19_assembly.RAST.CDS.1569 or PAr_S19_assembly.RAST.CDS.1569_mRNA or PAr_S19_assembly.RAST.CDS.3312 or PAr_S19_assembly.RAST.CDS.3312_mRNA) and (PAr_S19_assembly.RAST.CDS.3314 or PAr_S19_assembly.RAST.CDS.3314_mRNA or PAr_S19_assembly.RAST.CDS.4160 or PAr_S19_assembly.RAST.CDS.4160_mRNA or PAr_S19_assembly.RAST.CDS.4161 or PAr_S19_assembly.RAST.CDS.4161_mRNA)

7. butyryl acyl carrier protein malonyl acyl carrier protein C acyltransferase decarboxylating (rxn05346_c0), EC 2.3.1.179, 2.3.1.180, 2.3.1.41
   Butyryl-ACP + Malonyl-acyl-carrierprotein- -> CO2 + 3-Oxohexanoyl-[acp] + ACP  (cytosol)
   Genes: (PAr_S19_assembly.RAST.CDS.82 or PAr_S19_assembly.RAST.CDS.82_mRNA) or (PAr_S19_assembly.RAST.CDS.2733 or PAr_S19_assembly.RAST.CDS.2733_mRNA) or PAr_S19_assembly.RAST.CDS.4145 or (PAr_S19_assembly.RAST.CDS.3315 or PAr_S19_assembly.RAST.CDS.3315_mRNA or PAr_S19_assembly.RAST.CDS.3419 or PAr_S19_assembly.RAST.CDS.3419_mRNA) or PAr_S19_assembly.RAST.CDS.4148 or PAr_S19_assembly.RAST.CDS.4163

8. (3R)-3-Hydroxyhexanoyl-[acyl-carrier-protein]:NADP+ oxidoreductase (rxn05337_c0), EC 1.1.1.100, 2.3.1.85, 2.3.1.86
   NADP + D-3-Hydroxyhexanoyl-[acp] <-> NADPH + 3-Oxohexanoyl-[acp]  (cytosol)
   Genes: (PAr_S19_assembly.RAST.CDS.234 or PAr_S19_assembly.RAST.CDS.234_mRNA) or PAr_S19_assembly.RAST.CDS.3313 or PAr_S19_assembly.RAST.CDS.4146

9. acetyl-CoA:[acyl-carrier-protein] S-acetyltransferase (rxn05349_c0), EC 2.3.1.179, 2.3.1.180, 2.3.1.38
   Acetyl-CoA + ACP <-> CoA + Acetyl-ACP  (cytosol)
   Genes: PAr_S19_assembly.RAST.CDS.3314 or PAr_S19_assembly.RAST.CDS.3314_mRNA or PAr_S19_assembly.RAST.CDS.4160 or PAr_S19_assembly.RAST.CDS.4160_mRNA or PAr_S19_assembly.RAST.CDS.4161 or PAr_S19_assembly.RAST.CDS.4161_mRNA

10. Acyl acyl carrier protein malonyl acyl carrier protein C acyltransferase decarboxylating (rxn05347_c0), EC 2.3.1.179, 2.3.1.180, 2.3.1.41
   Malonyl-acyl-carrierprotein- + Acetyl-ACP -> CO2 + Acetoacetyl-ACP + ACP  (cytosol)
   Genes: (PAr_S19_assembly.RAST.CDS.82 or PAr_S19_assembly.RAST.CDS.82_mRNA) or (PAr_S19_assembly.RAST.CDS.2733 or PAr_S19_assembly.RAST.CDS.2733_mRNA) or PAr_S19_assembly.RAST.CDS.4145 or (PAr_S19_assembly.RAST.CDS.3315 or PAr_S19_assembly.RAST.CDS.3315_mRNA or PAr_S19_assembly.RAST.CDS.3419 or PAr_S19_assembly.RAST.CDS.3419_mRNA) or PAr_S19_assembly.RAST.CDS.4148 or PAr_S19_assembly.RAST.CDS.4163

11. (3R)-3-Hydroxybutanoyl-[acyl-carrier protein]:NADP+ oxidoreductase (rxn05339_c0), EC 1.1.1.100, 2.3.1.85, 2.3.1.86
   NADP + (R)-3-Hydroxybutanoyl-[acyl-carrier protein] <-> NADPH + Acetoacetyl-ACP  (cytosol)
   Genes: (PAr_S19_assembly.RAST.CDS.234 or PAr_S19_assembly.RAST.CDS.234_mRNA) or PAr_S19_assembly.RAST.CDS.3313 or PAr_S19_assembly.RAST.CDS.4146

12. hexanoyl acyl carrier protein malonyl acyl carrier protein C acyltransferase decarboxylating (rxn05350_c0), EC 2.3.1.179, 2.3.1.180, 2.3.1.41
   H+ + Hexanoyl-ACP + Malonyl-acyl-carrierprotein- -> CO2 + 3-oxooctanoyl-acp + ACP  (cytosol)
   Genes: (PAr_S19_assembly.RAST.CDS.82 or PAr_S19_assembly.RAST.CDS.82_mRNA) or (PAr_S19_assembly.RAST.CDS.2733 or PAr_S19_assembly.RAST.CDS.2733_mRNA) or PAr_S19_assembly.RAST.CDS.4145 or (PAr_S19_assembly.RAST.CDS.3315 or PAr_S19_assembly.RAST.CDS.3315_mRNA or PAr_S19_assembly.RAST.CDS.3419 or PAr_S19_assembly.RAST.CDS.3419_mRNA) or PAr_S19_assembly.RAST.CDS.4148 or PAr_S19_assembly.RAST.CDS.4163

13. (3R)-3-Hydroxyoctanoyl-[acyl-carrier-protein]:NADP+ oxidoreductase (rxn05341_c0), EC 1.1.1.100, 2.3.1.85, 2.3.1.86
   NADP + (R)-3-Hydroxyoctanoyl-[acyl-carrier protein] <-> NADPH + H+ + 3-oxooctanoyl-acp  (cytosol)
   Genes: (PAr_S19_assembly.RAST.CDS.234 or PAr_S19_assembly.RAST.CDS.234_mRNA) or PAr_S19_assembly.RAST.CDS.3313 or PAr_S19_assembly.RAST.CDS.4146

14. FabH (rxn08766_c0), EC 2.3.1.180
   Acetyl-CoA + Malonyl-acyl-carrierprotein- -> CoA + CO2 + Acetoacetyl-ACP  (cytosol)
   Genes: PAr_S19_assembly.RAST.CDS.82

15. Decanoyl acyl carrier protein malonyl acyl carrier protein C acyltransferase decarboxylating (rxn05348_c0), EC 2.3.1.179, 2.3.1.180, 2.3.1.41
   Decanoyl-ACP + Malonyl-acyl-carrierprotein- -> CO2 + 3-oxododecanoyl-acp + ACP  (cytosol)
   Genes: (PAr_S19_assembly.RAST.CDS.82 or PAr_S19_assembly.RAST.CDS.82_mRNA) or (PAr_S19_assembly.RAST.CDS.2733 or PAr_S19_assembly.RAST.CDS.2733_mRNA) or (PAr_S19_assembly.RAST.CDS.3315 or PAr_S19_assembly.RAST.CDS.3315_mRNA or PAr_S19_assembly.RAST.CDS.3419 or PAr_S19_assembly.RAST.CDS.3419_mRNA) or PAr_S19_assembly.RAST.CDS.4148 or PAr_S19_assembly.RAST.CDS.4163

16. (3R)-3-Hydroxydodecanoyl-[acyl-carrier-protein]:NADP+ oxidoreductase (rxn05340_c0), EC 1.1.1.100, 2.3.1.85, 2.3.1.86
   NADP + D-3-Hydroxydodecanoyl-[acp] <-> NADPH + 3-oxododecanoyl-acp  (cytosol)
   Genes: (PAr_S19_assembly.RAST.CDS.234 or PAr_S19_assembly.RAST.CDS.234_mRNA) or PAr_S19_assembly.RAST.CDS.3313

17. dodecanoyl acyl carrier protein malonyl acyl carrier protein C acyltransferase decarboxylating (rxn05345_c0), EC 2.3.1.179, 2.3.1.180, 2.3.1.41
   Dodecanoyl-ACP + Malonyl-acyl-carrierprotein- -> CO2 + 3-oxotetradecanoyl-acp + ACP  (cytosol)
   Genes: (PAr_S19_assembly.RAST.CDS.82 or PAr_S19_assembly.RAST.CDS.82_mRNA) or (PAr_S19_assembly.RAST.CDS.2733 or PAr_S19_assembly.RAST.CDS.2733_mRNA) or (PAr_S19_assembly.RAST.CDS.3315 or PAr_S19_assembly.RAST.CDS.3315_mRNA or PAr_S19_assembly.RAST.CDS.3419 or PAr_S19_assembly.RAST.CDS.3419_mRNA) or PAr_S19_assembly.RAST.CDS.4148 or PAr_S19_assembly.RAST.CDS.4163

18. 3R 3 Hydroxytetradecanoyl acyl carrier protein NADP plus oxidoreductase (rxn05342_c0), EC 1.1.1.100, 2.3.1.85, 2.3.1.86
   NADP + HMA <-> NADPH + 3-oxotetradecanoyl-acp  (cytosol)
   Genes: (PAr_S19_assembly.RAST.CDS.234 or PAr_S19_assembly.RAST.CDS.234_mRNA) or PAr_S19_assembly.RAST.CDS.3313

19. Tetradecanoyl acyl carrier protein malonyl acyl carrier protein C acyltransferase decarboxylating (rxn05344_c0), EC 2.3.1.179, 2.3.1.180, 2.3.1.41
   Myristoyl-ACP + Malonyl-acyl-carrierprotein- -> CO2 + 3-oxohexadecanoyl-acp + ACP  (cytosol)
   Genes: (PAr_S19_assembly.RAST.CDS.82 or PAr_S19_assembly.RAST.CDS.82_mRNA) or (PAr_S19_assembly.RAST.CDS.2733 or PAr_S19_assembly.RAST.CDS.2733_mRNA) or PAr_S19_assembly.RAST.CDS.4145 or (PAr_S19_assembly.RAST.CDS.3315 or PAr_S19_assembly.RAST.CDS.3315_mRNA or PAr_S19_assembly.RAST.CDS.3419 or PAr_S19_assembly.RAST.CDS.3419_mRNA) or PAr_S19_assembly.RAST.CDS.4148 or PAr_S19_assembly.RAST.CDS.4163

20. (3R)-3-Hydroxypalmitoyl-[acyl-carrier-protein]:NADP+ oxidoreductase (rxn05336_c0), EC 1.1.1.100, 2.3.1.85, 2.3.1.86
   NADP + R-3-hydroxypalmitoyl-acyl-carrierprotein- <-> NADPH + 3-oxohexadecanoyl-acp  (cytosol)
   Genes: (PAr_S19_assembly.RAST.CDS.234 or PAr_S19_assembly.RAST.CDS.234_mRNA) or PAr_S19_assembly.RAST.CDS.3313 or PAr_S19_assembly.RAST.CDS.4146

21. (3R)-3-Hydroxybutanoyl-[acyl-carrier-protein] hydro-lyase (rxn05329_c0), EC 4.2.1.58
   (R)-3-Hydroxybutanoyl-[acyl-carrier protein] <-> H2O + But-2-enoyl-[acyl-carrier protein]  (cytosol)
   Genes: PAr_S19_assembly.RAST.CDS.2734 or (PAr_S19_assembly.RAST.CDS.667 or PAr_S19_assembly.RAST.CDS.667_mRNA)

22. Butyryl acyl carrier protein malonyl CoA C acyltransferasedecarboxylating oxoacyl and enoyl reducing (rxn05322_c0), EC 1.3.1.9, 2.3.1.86
   NADH + 2 H+ + But-2-enoyl-[acyl-carrier protein] -> NAD + Butyryl-ACP  (cytosol)
   Genes: PAr_S19_assembly.RAST.CDS.5404 or PAr_S19_assembly.RAST.CDS.5404_mRNA

23. (3R)-3-Hydroxypalmitoyl-[acyl-carrier-protein] hydro-lyase (rxn05335_c0), EC 2.3.1.85, 2.3.1.86, 4.2.1.59
   HMA <-> H2O + (2E)-Tetradecenoyl-[acp]  (cytosol)
   Genes: PAr_S19_assembly.RAST.CDS.2734 or (PAr_S19_assembly.RAST.CDS.667 or PAr_S19_assembly.RAST.CDS.667_mRNA)

24. Tetradecanoyl acyl carrier protein malonyl CoA C acyltransferasedecarboxylating oxoacyl and enoyl reducing (rxn05323_c0), EC 1.3.1.9, 2.3.1.86
   NADH + 2 H+ + (2E)-Tetradecenoyl-[acp] -> NAD + Myristoyl-ACP  (cytosol)
   Genes: PAr_S19_assembly.RAST.CDS.5404 or PAr_S19_assembly.RAST.CDS.5404_mRNA

25. (3R)-3-Hydroxybutanoyl-[acyl-carrier-protein] hydro-lyase (rxn05330_c0), EC 2.3.1.85, 2.3.1.86, 4.2.1.58
   D-3-Hydroxyhexanoyl-[acp] <-> H2O + (2E)-Hexenoyl-[acp]  (cytosol)
   Genes: PAr_S19_assembly.RAST.CDS.2734 or (PAr_S19_assembly.RAST.CDS.667 or PAr_S19_assembly.RAST.CDS.667_mRNA)

26. Hexanoyl acyl carrier protein malonyl CoA C acyltransferasedecarboxylating oxoacyl and enoyl reducing (rxn05326_c0), EC 1.3.1.9, 2.3.1.86
   NADH + H+ + (2E)-Hexenoyl-[acp] -> NAD + Hexanoyl-ACP  (cytosol)
   Genes: PAr_S19_assembly.RAST.CDS.5404 or PAr_S19_assembly.RAST.CDS.5404_mRNA

27. Palmitate:CoA ligase (AMP-forming) (rxn00947_c0), EC 6.2.1.3
   ATP + CoA + Palmitate -> PPi + AMP + H+ + Palmitoyl-CoA  (cytosol)
   Genes: PAr_S19_assembly.RAST.CDS.2048 or PAr_S19_assembly.RAST.CDS.2048_mRNA or PAr_S19_assembly.RAST.CDS.2426 or PAr_S19_assembly.RAST.CDS.2426_mRNA or PAr_S19_assembly.RAST.CDS.2592 or PAr_S19_assembly.RAST.CDS.2592_mRNA or PAr_S19_assembly.RAST.CDS.2593 or PAr_S19_assembly.RAST.CDS.2593_mRNA or PAr_S19_assembly.RAST.CDS.2741 or PAr_S19_assembly.RAST.CDS.2741_mRNA

28. (3R)-3-Hydroxybutanoyl-[acyl-carrier-protein] hydro-lyase (rxn05331_c0), EC 2.3.1.85, 2.3.1.86, 4.2.1.58
   D-3-Hydroxydodecanoyl-[acp] <-> H2O + (2E)-Dodecenoyl-[acp]  (cytosol)
   Genes: PAr_S19_assembly.RAST.CDS.2734 or (PAr_S19_assembly.RAST.CDS.667 or PAr_S19_assembly.RAST.CDS.667_mRNA)

29. Dodecanoyl acyl carrier protein malonyl CoA C acyltransferasedecarboxylating oxoacyl and enoyl reducing (rxn05324_c0), EC 1.3.1.9, 2.3.1.86
   NADH + 2 H+ + (2E)-Dodecenoyl-[acp] -> NAD + Dodecanoyl-ACP  (cytosol)
   Genes: PAr_S19_assembly.RAST.CDS.5404 or PAr_S19_assembly.RAST.CDS.5404_mRNA

30. Acetyl-CoA:carbon-dioxide ligase (ADP-forming) (rxn00533_c0), EC 6.4.1.2
   ATP + Acetyl-CoA + H2CO3 -> ADP + Phosphate + H+ + Malonyl-CoA  (cytosol)
   Genes: (PAr_S19_assembly.RAST.CDS.3994 or PAr_S19_assembly.RAST.CDS.3994_mRNA) or (PAr_S19_assembly.RAST.CDS.4982 or PAr_S19_assembly.RAST.CDS.4982_mRNA) or (PAr_S19_assembly.RAST.CDS.662 or PAr_S19_assembly.RAST.CDS.662_mRNA) or (PAr_S19_assembly.RAST.CDS.1753 or PAr_S19_assembly.RAST.CDS.1753_mRNA)

31. (3R)-3-Hydroxypalmitoyl-[acyl-carrier-protein] hydro-lyase (rxn05332_c0), EC 2.3.1.85, 2.3.1.86, 4.2.1.61
   R-3-hydroxypalmitoyl-acyl-carrierprotein- <-> H2O + (2E)-Hexadecenoyl-[acp]  (cytosol)
   Genes: PAr_S19_assembly.RAST.CDS.2734 or (PAr_S19_assembly.RAST.CDS.667 or PAr_S19_assembly.RAST.CDS.667_mRNA)

32. Hexadecanoyl acyl carrier protein malonyl CoA C acyltransferasedecarboxylating oxoacyl and enoyl reducing (rxn05328_c0), EC 1.3.1.9, 2.3.1.86
   NADH + H+ + (2E)-Hexadecenoyl-[acp] -> NAD + hexadecanoyl-acp  (cytosol)
   Genes: PAr_S19_assembly.RAST.CDS.5404 or PAr_S19_assembly.RAST.CDS.5404_mRNA

33. (3R)-3-Hydroxybutanoyl-[acyl-carrier-protein] hydro-lyase (rxn05333_c0), EC 2.3.1.85, 2.3.1.86, 4.2.1.58
   (R)-3-Hydroxydecanoyl-[acyl-carrier protein] <-> H2O + H+ + (2E)-Decenoyl-[acp]  (cytosol)
   Genes: PAr_S19_assembly.RAST.CDS.2734 or (PAr_S19_assembly.RAST.CDS.667 or PAr_S19_assembly.RAST.CDS.667_mRNA)

34. Decanoyl acyl carrier protein malonyl CoA C acyltransferasedecarboxylating oxoacyl and enoyl reducing (rxn05327_c0), EC 1.3.1.9, 2.3.1.86
   NADH + 2 H+ + (2E)-Decenoyl-[acp] -> NAD + Decanoyl-ACP  (cytosol)
   Genes: PAr_S19_assembly.RAST.CDS.5404 or PAr_S19_assembly.RAST.CDS.5404_mRNA

35. decenoyl-[acyl-carrier-protein] delta2-trans-delta3-cis-isomerase (rxn07455_c0), EC 5.3.3.14
   (2E)-Decenoyl-[acp] <-> cis-3-Decenoyl-[acyl-carrier protein]  (cytosol)
   Genes: PAr_S19_assembly.RAST.CDS.2734 or PAr_S19_assembly.RAST.CDS.2734

Genes: PAr_S19_assembly.RAST.CDS.2734, PAr_S19_assembly.RAST.CDS.667, PAr_S19_assembly.RAST.CDS.667_mRNA, PAr_S19_assembly.RAST.CDS.82, PAr_S19_assembly.RAST.CDS.82_mRNA, PAr_S19_assembly.RAST.CDS.2733, PAr_S19_assembly.RAST.CDS.2733_mRNA, PAr_S19_assembly.RAST.CDS.4145, PAr_S19_assembly.RAST.CDS.3315, PAr_S19_assembly.RAST.CDS.3315_mRNA, PAr_S19_assembly.RAST.CDS.3419, PAr_S19_assembly.RAST.CDS.3419_mRNA, PAr_S19_assembly.RAST.CDS.4148, PAr_S19_assembly.RAST.CDS.4163, PAr_S19_assembly.RAST.CDS.5404, PAr_S19_assembly.RAST.CDS.5404_mRNA, PAr_S19_assembly.RAST.CDS.1569, PAr_S19_assembly.RAST.CDS.1569_mRNA, PAr_S19_assembly.RAST.CDS.3312, PAr_S19_assembly.RAST.CDS.3312_mRNA, PAr_S19_assembly.RAST.CDS.234, PAr_S19_assembly.RAST.CDS.234_mRNA, PAr_S19_assembly.RAST.CDS.3313, PAr_S19_assembly.RAST.CDS.4146, PAr_S19_assembly.RAST.CDS.3314, PAr_S19_assembly.RAST.CDS.3314_mRNA, PAr_S19_assembly.RAST.CDS.4160, PAr_S19_assembly.RAST.CDS.4160_mRNA, PAr_S19_assembly.RAST.CDS.4161, PAr_S19_assembly.RAST.CDS.4161_mRNA, PAr_S19_assembly.RAST.CDS.2048, PAr_S19_assembly.RAST.CDS.2048_mRNA, PAr_S19_assembly.RAST.CDS.2426, PAr_S19_assembly.RAST.CDS.2426_mRNA, PAr_S19_assembly.RAST.CDS.2592, PAr_S19_assembly.RAST.CDS.2592_mRNA, PAr_S19_assembly.RAST.CDS.2593, PAr_S19_assembly.RAST.CDS.2593_mRNA, PAr_S19_assembly.RAST.CDS.2741, PAr_S19_assembly.RAST.CDS.2741_mRNA, PAr_S19_assembly.RAST.CDS.3994, PAr_S19_assembly.RAST.CDS.3994_mRNA, PAr_S19_assembly.RAST.CDS.4982, PAr_S19_assembly.RAST.CDS.4982_mRNA, PAr_S19_assembly.RAST.CDS.662, PAr_S19_assembly.RAST.CDS.662_mRNA, PAr_S19_assembly.RAST.CDS.1753, PAr_S19_assembly.RAST.CDS.1753_mRNA